# Carbon metabolism - Microtus oregoni (creeping vole)
KEGG pathway morg01200
Organism: Microtus oregoni (creeping vole) (Eukaryotes > Animals > Mammals > Rodents)
Genes are placed on KEGG's reference pathway by orthology. The organism may not use every step.
Class: Pathway map

Carbon metabolism is the most basic aspect of life. This map presents an overall view of central carbon metabolism, where the number of carbons is shown for each compound denoted by a circle, excluding a cofactor (CoA, CoM, THF, or THMPT) that is replaced by an asterisk. The map contains carbon utilization pathways of glycolysis (map00010), pentose phosphate pathway (map00030), and citrate cycle (map00020), and six known carbon fixation pathways (map00710 and map00720) as well as some pathways of methane metabolism (map00680). The six carbon fixation pathways are: (1) reductive pentose phosphate cycle (Calvin cycle) in plants and cyanobacteria that perform oxygenic photosynthesis, (2) reductive citrate cycle in photosynthetic green sulfur bacteria and some chemolithoautotrophs, (3) 3-hydroxypropionate bi-cycle in photosynthetic green nonsulfur bacteria, two variants of 4-hydroxybutyrate pathways in Crenarchaeota called (4) hydroxypropionate-hydroxybutyrate cycle and (5) dicarboxylate-hydroxybutyrate cycle, and (6) reductive acetyl-CoA pathway in methanogenic bacteria.

[Pentose phosphate pathway (Pentose phosphate cycle) (module M00004, complete in this genome)]
1) beta-D-Glucose 6-phosphate => D-Glucono-1,5-lactone 6-phosphate. beta-D-Glucose 6-phosphate + NADP+ <=> D-Glucono-1,5-lactone 6-phosphate + NADPH + H+ (R02736, EC 1.1.1.363, 1.1.1.49). Catalysed by glucose-6-phosphate 1-dehydrogenase: 121437197, 121440263; hexose-6-phosphate dehydrogenase: 121441804, 121448395. Alternatively: beta-D-Glucose 6-phosphate + NAD+ <=> D-Glucono-1,5-lactone 6-phosphate + NADH + H+ (R10907, EC 1.1.1.363). Catalysed by glucose-6-phosphate 1-dehydrogenase: 121437197, 121440263.
2) D-Glucono-1,5-lactone 6-phosphate => 6-Phospho-D-gluconate. D-Glucono-1,5-lactone 6-phosphate + H2O <=> 6-Phospho-D-gluconate (R02035, EC 3.1.1.31). Catalysed by 6-phosphogluconolactonase: Pgls (121462794); hexose-6-phosphate dehydrogenase: 121441804, 121448395.
3) 6-Phospho-D-gluconate => D-Ribulose 5-phosphate. 6-Phospho-D-gluconate + NADP+ <=> D-Ribulose 5-phosphate + CO2 + NADPH + H+ (R01528, EC 1.1.1.44). Catalysed by 6-phosphogluconate dehydrogenase: 121441741, 121447944. Alternatively: 6-Phospho-D-gluconate + NAD+ <=> D-Ribulose 5-phosphate + CO2 + NADH + H+ (R10221, EC 1.1.1.343). Catalysed by 6-phosphogluconate dehydrogenase: 121441741, 121447944.
4) D-Ribulose 5-phosphate <=> D-Xylulose 5-phosphate (R01529, EC 5.1.3.1). Catalysed by ribulose-phosphate 3-epimerase: Rpe (121433352).
5) From the product of step 3: D-Ribulose 5-phosphate <=> D-Ribose 5-phosphate. D-Ribose 5-phosphate <=> D-Ribulose 5-phosphate (R01056, EC 5.3.1.6). Catalysed by ribose 5-phosphate isomerase A: Rpia (121438806).
6) D-Ribose 5-phosphate + D-Xylulose 5-phosphate <=> Sedoheptulose 7-phosphate + D-Glyceraldehyde 3-phosphate. Sedoheptulose 7-phosphate + D-Glyceraldehyde 3-phosphate <=> D-Ribose 5-phosphate + D-Xylulose 5-phosphate (R01641, EC 2.2.1.1). Catalysed by transketolase: Tkt (121455053), Tktl2 (121463141).
7) Sedoheptulose 7-phosphate + D-Glyceraldehyde 3-phosphate <=> D-Erythrose 4-phosphate + D-Fructose 6-phosphate (R08575, EC 2.2.1.2). Catalysed by transaldolase: Taldo1 (121457599).
8) D-Erythrose 4-phosphate + D-Xylulose 5-phosphate <=> D-Fructose 6-phosphate + D-Glyceraldehyde 3-phosphate. D-Fructose 6-phosphate + D-Glyceraldehyde 3-phosphate <=> D-Erythrose 4-phosphate + D-Xylulose 5-phosphate (R01067, EC 2.2.1.1). Catalysed by transketolase: Tkt, Tktl2.
9) D-Fructose 6-phosphate <=> alpha-D-Glucose 6-phosphate. alpha-D-Glucose 6-phosphate <=> D-Fructose 6-phosphate (R13199, EC 5.3.1.9). Catalysed by glucose-6-phosphate isomerase: Gpi (121449141), 121465541.
10) alpha-D-Glucose 6-phosphate <=> beta-D-Glucose 6-phosphate (R02739, EC 5.3.1.9). Catalysed by glucose-6-phosphate isomerase: Gpi, 121465541.

[Glycolysis (Embden-Meyerhof pathway), glucose => pyruvate (module M00001, complete in this genome)]
1) alpha-D-Glucose => alpha-D-Glucose 6-phosphate. ATP + alpha-D-Glucose <=> ADP + alpha-D-Glucose 6-phosphate (R01786, EC 2.7.1.1, 2.7.1.2). Catalysed by hexokinase: Hk2 (121435398), Hk1 (121450606), Hkdc1 (121450966), Hk3 (121453383); glucokinase: Gck (121459576). Alternatively: alpha-D-Glucose + ADP <=> alpha-D-Glucose 6-phosphate + AMP (R09085, EC 2.7.1.147). Catalysed by ADP-dependent glucokinase: Adpgk (121466226).
2) alpha-D-Glucose 6-phosphate <=> D-Fructose 6-phosphate. Reaction R13199 (Gpi, 121465541), as in step 9 of module M00004.
3) D-Fructose 6-phosphate => D-Fructose 1,6-bisphosphate. ATP + D-Fructose 6-phosphate <=> ADP + D-Fructose 1,6-bisphosphate (R00756, EC 2.7.1.11). Catalysed by 6-phosphofructokinase 1: Pfkp (121432556), Pfkl (121435395), Pfkm (121441503).
4) D-Fructose 1,6-bisphosphate <=> Glycerone phosphate + D-Glyceraldehyde 3-phosphate (R01068, EC 4.1.2.13). Catalysed by fructose-bisphosphate aldolase, class I: 121432469, 121439036, 121441911, Aldob (121451968), Aldoc (121456493), Aldoa (121457960).
5) Glycerone phosphate <=> D-Glyceraldehyde 3-phosphate. D-Glyceraldehyde 3-phosphate <=> Glycerone phosphate (R01015, EC 5.3.1.1). Catalysed by triosephosphate isomerase (TIM): Tpi1 (121435598), 121465368.
6) D-Glyceraldehyde 3-phosphate <=> 3-Phospho-D-glyceroyl phosphate. D-Glyceraldehyde 3-phosphate + Orthophosphate + NAD+ <=> 3-Phospho-D-glyceroyl phosphate + NADH + H+ (R01061, EC 1.2.1.12). Catalysed by glyceraldehyde 3-phosphate dehydrogenase (phosphorylating): 121433498, 121435437, 121436541, 121438826, 121441880, 121442884, 121444288, 121450091, 121453604, 121456778, 121457820, 121459033, 121461234, 121461881, 121462743, 121462854, 121464887, 121465063, 121465369.
7) 3-Phospho-D-glyceroyl phosphate <=> 3-Phospho-D-glycerate. ATP + 3-Phospho-D-glycerate <=> ADP + 3-Phospho-D-glyceroyl phosphate (R01512, EC 2.7.2.3). Catalysed by phosphoglycerate kinase: 121432383, 121433685, 121438866, 121439297, 121444798, 121446218, Pgk2 (121451130), 121457769, 121458410.
8) 3-Phospho-D-glycerate <=> 2-Phospho-D-glycerate. 2-Phospho-D-glycerate <=> 3-Phospho-D-glycerate (R01518, EC 5.4.2.11). Catalysed by 2,3-bisphosphoglycerate-dependent phosphoglycerate mutase: 121436902, 121446981, 121446982, 121446983, 121446985, 121446986, 121447498, Pgam1 (121454586), Pgam2 (121459621), 121462695, 121462779, 121462844, 121462845, 121462846, 121462847, 121462848, 121462849, 121462850.
9) 2-Phospho-D-glycerate <=> Phosphoenolpyruvate. 2-Phospho-D-glycerate <=> Phosphoenolpyruvate + H2O (R00658, EC 4.2.1.11). Catalysed by enolase 1/2/3: 121435941, Eno2 (121438254), 121441803, 121445839, 121448134, 121448204, Eno3 (121456560); enolase 4: Eno4 (121454013).
10) Phosphoenolpyruvate => Pyruvate. ATP + Pyruvate <=> ADP + Phosphoenolpyruvate (R00200, EC 2.7.1.40). Catalysed by pyruvate kinase: 121446439, Pkm (121466038); pyruvate kinase isozymes R/L: Pklr (121450778).

[Citrate cycle (TCA cycle, Krebs cycle) (module M00009, complete in this genome)]
1) Acetyl-CoA + Oxaloacetate <=> Citrate. Citrate + CoA <=> Acetyl-CoA + H2O + Oxaloacetate (R00351, EC 2.3.3.1). Catalysed by citrate synthase: Cs (121456575).
2) Citrate => Isocitrate. Citrate <=> cis-Aconitate + H2O (R01325, EC 4.2.1.3). Catalysed by aconitate hydratase: Aco1 (121458431), Aco2 (121461225). Then: Isocitrate <=> cis-Aconitate + H2O (R01900, EC 4.2.1.3). Catalysed by aconitate hydratase: Aco1, Aco2. Alternatively: Citrate <=> Isocitrate (R01324, EC 4.2.1.3). Catalysed by aconitate hydratase: Aco1, Aco2.
3) Isocitrate => 2-Oxoglutarate. Isocitrate + NADP+ <=> Oxalosuccinate + NADPH + H+ (R01899, EC 1.1.1.42). Catalysed by isocitrate dehydrogenase: Idh1 (121433530), Idh2 (121450582). Then: Oxalosuccinate <=> 2-Oxoglutarate + CO2 (R00268, EC 1.1.1.42). Catalysed by isocitrate dehydrogenase: Idh1, Idh2. Alternatively: Isocitrate + NADP+ <=> 2-Oxoglutarate + CO2 + NADPH + H+ (R00267, EC 1.1.1.42). Catalysed by isocitrate dehydrogenase: Idh1, Idh2.
4) 2-Oxoglutarate + Enzyme N6-(lipoyl)lysine => [Dihydrolipoyllysine-residue succinyltransferase] S-succinyldihydrolipoyllysine. 2-Oxoglutarate + Thiamin diphosphate <=> 3-Carboxy-1-hydroxypropyl-ThPP + CO2 (R00621, EC 1.2.4.2). Catalysed by 2-oxoglutarate dehydrogenase E1 component: Ogdhl (121455240), Ogdh (121459224). Then: 3-Carboxy-1-hydroxypropyl-ThPP + Enzyme N6-(lipoyl)lysine <=> [Dihydrolipoyllysine-residue succinyltransferase] S-succinyldihydrolipoyllysine + Thiamin diphosphate (R03316, EC 1.2.4.2). Catalysed by 2-oxoglutarate dehydrogenase E1 component: Ogdhl, Ogdh. Alternatively: 2-Oxoglutarate + Enzyme N6-(lipoyl)lysine <=> [Dihydrolipoyllysine-residue succinyltransferase] S-succinyldihydrolipoyllysine + CO2 (R01700, EC 1.2.4.2). Catalysed by 2-oxoglutarate dehydrogenase E1 component: Ogdhl, Ogdh.
5) [Dihydrolipoyllysine-residue succinyltransferase] S-succinyldihydrolipoyllysine => Succinyl-CoA + Enzyme N6-(dihydrolipoyl)lysine. Succinyl-CoA + Enzyme N6-(dihydrolipoyl)lysine <=> CoA + [Dihydrolipoyllysine-residue succinyltransferase] S-succinyldihydrolipoyllysine (R02570, EC 2.3.1.61). Catalysed by 2-oxoglutarate dehydrogenase E2 component (dihydrolipoamide succinyltransferase): Dlst (121452150).
6) Enzyme N6-(dihydrolipoyl)lysine => Enzyme N6-(lipoyl)lysine. Enzyme N6-(dihydrolipoyl)lysine + NAD+ <=> Enzyme N6-(lipoyl)lysine + NADH + H+ (R07618, EC 1.8.1.4). Catalysed by dihydrolipoyl dehydrogenase: Dld (121452301).
7) Succinyl-CoA <=> Succinate. GTP + Succinate + CoA <=> GDP + Orthophosphate + Succinyl-CoA (R00432, EC 6.2.1.4). Catalysed by succinyl-CoA synthetase alpha subunit: Suclg1 (121437075); succinyl-CoA synthetase beta subunit: Suclg2 (121439370), Sucla2 (121464612). Alternatively: ITP + Succinate + CoA <=> IDP + Orthophosphate + Succinyl-CoA (R00727, EC 6.2.1.4). Catalysed by succinyl-CoA synthetase alpha subunit: Suclg1; succinyl-CoA synthetase beta subunit: Suclg2, Sucla2.
8) Succinate <=> Fumarate. Quinone + Succinate <=> Hydroquinone + Fumarate (R02164, EC 1.3.5.1). Catalysed by succinate dehydrogenase (ubiquinone) flavoprotein subunit: Sdha (121433679); succinate dehydrogenase (ubiquinone) iron-sulfur subunit: Sdhb (121448291); succinate dehydrogenase (ubiquinone) cytochrome b560 subunit: 121442082, 121455251; succinate dehydrogenase (ubiquinone) membrane anchor subunit: Sdhd (121438209).
9) Fumarate <=> (S)-Malate. (S)-Malate <=> Fumarate + H2O (R01082, EC 4.2.1.2). Catalysed by fumarate hydratase, class II: Fh (121435777).
10) (S)-Malate <=> Oxaloacetate. (S)-Malate + NAD+ <=> Oxaloacetate + NADH + H+ (R00342, EC 1.1.1.37). Catalysed by malate dehydrogenase: Mdh1 (121459479); malate dehydrogenase: Mdh2 (121446527).

[Glycine cleavage system (module M00621, complete in this genome)]
1) Glycine + Lipoylprotein <=> [Protein]-S8-aminomethyldihydrolipoyllysine + CO2 (R03425, EC 1.4.4.2). Catalysed by glycine cleavage system P protein (glycine dehydrogenase): Gldc (121454163).
2) [Protein]-S8-aminomethyldihydrolipoyllysine + Tetrahydrofolate <=> Dihydrolipoylprotein + 5,10-Methylenetetrahydrofolate + Ammonia (R04125, EC 2.1.2.10). Catalysed by glycine cleavage system T protein (aminomethyltransferase): Amt (121464310).
3) Dihydrolipoylprotein => Lipoylprotein. Dihydrolipoylprotein + NAD+ <=> Lipoylprotein + NADH + H+ (R03815, EC 1.8.1.4). Catalysed by dihydrolipoyl dehydrogenase: Dld.
4) From the substrate of step 2: Glycine + Tetrahydrofolate => Ammonia + 5,10-Methylenetetrahydrofolate. Glycine + Tetrahydrofolate + NAD+ <=> 5,10-Methylenetetrahydrofolate + Ammonia + CO2 + NADH + H+ (R01221, EC 1.4.1.27). Catalysed by glycine cleavage system P protein (glycine dehydrogenase): Gldc; dihydrolipoyl dehydrogenase: Dld; glycine cleavage system T protein (aminomethyltransferase): Amt; glycine cleavage system H protein: Gcsh (121447168).

[Serine biosynthesis, glycerate-3P => serine (module M00020, complete in this genome)]
1) 3-Phospho-D-glycerate => 3-Phosphonooxypyruvate. 3-Phospho-D-glycerate + NAD+ <=> 3-Phosphonooxypyruvate + NADH + H+ (R01513, EC 1.1.1.95). Catalysed by D-3-phosphoglycerate dehydrogenase / 2-oxoglutarate reductase: Phgdh (121437934).
2) 3-Phosphonooxypyruvate => O-Phospho-L-serine. O-Phospho-L-serine + 2-Oxoglutarate <=> 3-Phosphonooxypyruvate + L-Glutamate (R04173, EC 2.6.1.52). Catalysed by phosphoserine aminotransferase: 121434697, Psat1 (121453759).
3) O-Phospho-L-serine => L-Serine. O-Phospho-L-serine + H2O <=> L-Serine + Orthophosphate (R00582, EC 3.1.3.3). Catalysed by phosphoserine phosphatase: Psph (121446248).

[Propanoyl-CoA metabolism, propanoyl-CoA => succinyl-CoA (module M00741, complete in this genome)]
1) Propanoyl-CoA => (S)-Methylmalonyl-CoA. ATP + Propanoyl-CoA + HCO3- <=> ADP + Orthophosphate + (S)-Methylmalonyl-CoA (R01859, EC 6.4.1.3). Catalysed by propionyl-CoA carboxylase alpha subunit: Pcca (121462798); propionyl-CoA carboxylase beta subunit: Pccb (121464300).
2) (S)-Methylmalonyl-CoA => (R)-Methylmalonyl-CoA. (R)-Methylmalonyl-CoA <=> (S)-Methylmalonyl-CoA (R02765, EC 5.1.99.1). Catalysed by methylmalonyl-CoA/ethylmalonyl-CoA epimerase: Mcee (121448704).
3) (R)-Methylmalonyl-CoA <=> Succinyl-CoA (R00833, EC 5.4.99.2). Catalysed by methylmalonyl-CoA mutase: Mmut (121450798).

[Reductive pentose phosphate cycle (Calvin cycle) (module M00165, partly present)]
1) CO2 + D-Ribulose 1,5-bisphosphate => 3-Phospho-D-glycerate. Reaction R00024. No gene is listed for this step.
2) 3-Phospho-D-glycerate <=> 3-Phospho-D-glyceroyl phosphate. Reaction R01512 (121432383, 121433685, 121438866, 121439297, 121444798, 121446218, Pgk2, 121457769, 121458410), as in step 7 of module M00001.
3) 3-Phospho-D-glyceroyl phosphate <=> D-Glyceraldehyde 3-phosphate. Reaction R01061 (121433498, 121435437, 121436541, 121438826, 121441880, 121442884, 121444288, 121450091, 121453604, 121456778, 121457820, 121459033, 121461234, 121461881, 121462743, 121462854, 121464887, 121465063, 121465369), as in step 6 of module M00001.
4) D-Glyceraldehyde 3-phosphate <=> Glycerone phosphate. Reaction R01015 (Tpi1, 121465368), as in step 5 of module M00001.
5) D-Glyceraldehyde 3-phosphate + Glycerone phosphate <=> D-Fructose 1,6-bisphosphate. Reaction R01068 (121432469, 121439036, 121441911, Aldob, Aldoc, Aldoa), as in step 4 of module M00001.
6) D-Fructose 1,6-bisphosphate => D-Fructose 6-phosphate. D-Fructose 1,6-bisphosphate + H2O <=> D-Fructose 6-phosphate + Orthophosphate (R00762, EC 3.1.3.11). Catalysed by fructose-1,6-bisphosphatase I: 121443370, 121443387, 121453372, 121453487.
7) D-Fructose 6-phosphate + D-Glyceraldehyde 3-phosphate <=> D-Erythrose 4-phosphate + D-Xylulose 5-phosphate. Reaction R01067 (Tkt, Tktl2), as in step 8 of module M00004.
8) D-Erythrose 4-phosphate + Glycerone phosphate => Sedoheptulose 1,7-bisphosphate. Sedoheptulose 1,7-bisphosphate <=> Glycerone phosphate + D-Erythrose 4-phosphate (R01829, EC 4.1.2.13). Catalysed by fructose-bisphosphate aldolase, class I: 121432469, 121439036, 121441911, Aldob, Aldoc, Aldoa.
9) From the product of step 7: D-Erythrose 4-phosphate + D-Fructose 6-phosphate <=> Sedoheptulose 7-phosphate + D-Glyceraldehyde 3-phosphate. Reaction R08575 (Taldo1), as in step 7 of module M00004.
10) From the product of step 8: Sedoheptulose 1,7-bisphosphate => Sedoheptulose 7-phosphate. Reaction R01845. No gene is listed for this step.
11) Sedoheptulose 7-phosphate + D-Glyceraldehyde 3-phosphate <=> D-Ribose 5-phosphate + D-Xylulose 5-phosphate. Reaction R01641 (Tkt, Tktl2), as in step 6 of module M00004.
12) D-Ribose 5-phosphate <=> D-Ribulose 5-phosphate. Reaction R01056 (Rpia), as in step 5 of module M00004.
13) From the product of step 11: D-Xylulose 5-phosphate <=> D-Ribulose 5-phosphate. Reaction R01529 (Rpe), as in step 4 of module M00004.
14) D-Ribulose 5-phosphate => D-Ribulose 1,5-bisphosphate. Reaction R01523. No gene is listed for this step.

[Photorespiration (module M00532, partly present)]
1) D-Ribulose 1,5-bisphosphate => 2-Phosphoglycolate + 3-Phospho-D-glycerate. Reaction R03140. No gene is listed for this step.
2) 2-Phosphoglycolate => Glycolate. 2-Phosphoglycolate + H2O <=> Glycolate + Orthophosphate (R01334, EC 3.1.3.18). Catalysed by phosphoglycolate phosphatase: Pgp (121463625).
3) Glycolate + Oxygen <=> Glyoxylate + Hydrogen peroxide (R00475, EC 1.1.3.15). Catalysed by (S)-2-hydroxy-acid oxidase: Hao2 (121438016), Hao1 (121460315).
4) Hydrogen peroxide => Oxygen. 2 Hydrogen peroxide <=> Oxygen + 2 H2O (R00009, EC 1.11.1.6). Catalysed by catalase: Cat (121465641).
5) From the product of step 3: Glyoxylate + L-Glutamate => 2-Oxoglutarate + Glycine. Glycine + 2-Oxoglutarate <=> Glyoxylate + L-Glutamate (R00372, EC 2.6.1.44). Catalysed by alanine-glyoxylate transaminase / (R)-3-amino-2-methylpropionate-pyruvate transaminase: Agxt2 (121432992); alanine-glyoxylate transaminase / serine-glyoxylate transaminase / serine-pyruvate transaminase: 121446697.
Alternative to step 5: Glyoxylate => Glycine. L-Alanine + Glyoxylate <=> Pyruvate + Glycine (R00369, EC 2.6.1.44). Catalysed by alanine-glyoxylate transaminase / (R)-3-amino-2-methylpropionate-pyruvate transaminase: Agxt2; alanine-glyoxylate transaminase / serine-glyoxylate transaminase / serine-pyruvate transaminase: 121446697.
6) Glycine => L-Serine. 5,10-Methylenetetrahydrofolate + Glycine + H2O <=> Tetrahydrofolate + L-Serine (R00945, EC 2.1.2.1). Catalysed by glycine hydroxymethyltransferase: Shmt1 (121457168), Shmt2 (121462101).
7) L-Serine + Glyoxylate <=> Hydroxypyruvate + Glycine (R00588, EC 2.6.1.45). Catalysed by alanine-glyoxylate transaminase / serine-glyoxylate transaminase / serine-pyruvate transaminase: 121446697.
8) Hydroxypyruvate => D-Glycerate. Reaction R01388 or R01392. No gene is listed for this step.
9) D-Glycerate => 3-Phospho-D-glycerate. Reaction R01514. No gene is listed for this step.
10) From the product of step 7: Glycine => Ammonia. Reaction R01221 (Gldc, Dld, Amt, Gcsh), as in step 4 of module M00621.

[Malonate semialdehyde pathway, propanoyl-CoA => acetyl-CoA (module M00013, partly present)]
1) Propanoyl-CoA => Propenoyl-CoA. Electron-transferring flavoprotein + Propanoyl-CoA <=> Reduced electron-transferring flavoprotein + Propenoyl-CoA (R04432, EC 1.3.8.1). Catalysed by butyryl-CoA dehydrogenase: Acads (121444654). Alternatively: Propanoyl-CoA + Oxygen <=> Propenoyl-CoA + Hydrogen peroxide (R12356, EC 1.3.3.6). Catalysed by acyl-CoA oxidase: Acox1 (121436106), Acox3 (121436589), 121459393.
2) Propenoyl-CoA => 3-Hydroxypropionyl-CoA. 3-Hydroxypropionyl-CoA <=> Propenoyl-CoA + H2O (R03045, EC 4.2.1.17). Catalysed by enoyl-CoA hydratase: Echs1 (121457562).
3) 3-Hydroxypropionyl-CoA => 3-Hydroxypropanoate. 3-Hydroxypropanoate + CoA <=> 3-Hydroxypropionyl-CoA + H2O (R03158, EC 3.1.2.4). Catalysed by 3-hydroxyisobutyryl-CoA hydrolase: 121442173, 121458948.
4) 3-Hydroxypropanoate => 3-Oxopropanoate. Reaction R01608. No gene is listed for this step.
5) 3-Oxopropanoate => Acetyl-CoA. 3-Oxopropanoate + CoA + NAD+ <=> Acetyl-CoA + CO2 + NADH + H+ (R00705, EC 1.2.1.18, 1.2.1.27). Catalysed by malonate-semialdehyde dehydrogenase (acetylating) / methylmalonate-semialdehyde dehydrogenase: Aldh6a1 (121452120). Alternatively: 3-Oxopropanoate + CoA + NADP+ <=> Acetyl-CoA + CO2 + NADPH + H+ (R00706, EC 1.2.1.18). Catalysed by malonate-semialdehyde dehydrogenase (acetylating) / methylmalonate-semialdehyde dehydrogenase: Aldh6a1.

[C4-dicarboxylic acid cycle, NAD - malic enzyme type (module M00171, partly present)]
1) Phosphoenolpyruvate => Oxaloacetate. Reaction R00345. No gene is listed for this step.
2) Oxaloacetate <=> L-Aspartate. L-Aspartate + 2-Oxoglutarate <=> Oxaloacetate + L-Glutamate (R00355, EC 2.6.1.1). Catalysed by aspartate aminotransferase, cytoplasmic: Got1 (121454307), Got1l1 (121462423); aspartate aminotransferase, mitochondrial: 121435363, Got2 (121447421).
3) L-Aspartate <=> Oxaloacetate. Reaction R00355 (Got1, Got1l1, 121435363, Got2), as in step 2 of module M00171.
4) Oxaloacetate <=> (S)-Malate. Reaction R00342 (Mdh1, Mdh2), as in step 10 of module M00009.
5) (S)-Malate <=> Pyruvate. (S)-Malate + NAD+ <=> Pyruvate + CO2 + NADH + H+ (R00214, EC 1.1.1.38). Catalysed by malate dehydrogenase (oxaloacetate-decarboxylating): Me2 (121438843).
6) Pyruvate <=> L-Alanine. L-Alanine + 2-Oxoglutarate <=> Pyruvate + L-Glutamate (R00258, EC 2.6.1.2). Catalysed by alanine transaminase: Gpt2 (121447017), Gpt (121461149).
7) L-Alanine <=> Pyruvate. Reaction R00258 (Gpt2, Gpt), as in step 6 of module M00171.
8) Pyruvate => Phosphoenolpyruvate. Reaction R00206. No gene is listed for this step.

[Further reactions]
Crotonoyl-CoA <=> (S)-3-Hydroxybutanoyl-CoA. (S)-3-Hydroxybutanoyl-CoA <=> Crotonoyl-CoA + H2O (R03026, EC 4.2.1.17). Catalysed by enoyl-CoA hydratase: Echs1.
Acetoacetyl-CoA <=> Acetyl-CoA. 2 Acetyl-CoA <=> CoA + Acetoacetyl-CoA (R00238, EC 2.3.1.9). Catalysed by acetyl-CoA C-acetyltransferase: Acat1 (121438344), 121466390, 121466391.
(2S)-Ethylmalonyl-CoA <=> (2R)-Ethylmalonyl-CoA (R09979, EC 5.1.99.1). Catalysed by methylmalonyl-CoA/ethylmalonyl-CoA epimerase: Mcee.
Pyruvate => Oxaloacetate. ATP + Pyruvate + HCO3- <=> ADP + Orthophosphate + Oxaloacetate (R00344, EC 6.4.1.1). Catalysed by pyruvate carboxylase: Pc (121453856).
D-Glycerate => 2-Phospho-D-glycerate. D-Glycerate + ATP <=> 2-Phospho-D-glycerate + ADP (R08572, EC 2.7.1.165). Catalysed by glycerate 2-kinase: Glyctk (121464122).
Acetate => Acetyl-CoA. ATP + Acetate + CoA <=> AMP + Diphosphate + Acetyl-CoA (R00235, EC 6.2.1.1). Catalysed by acetyl-CoA synthetase: Acss2 (121460113), Acss1 (121460323).
Glycerone => Glycerone phosphate. ATP + Glycerone <=> ADP + Glycerone phosphate (R01011, EC 2.7.1.29). Catalysed by triose/dihydroxyacetone kinase / FAD-AMP lyase (cyclizing): Tkfc (121454394).
(S)-Malate <=> Pyruvate + CO2. (S)-Malate + NADP+ <=> Pyruvate + CO2 + NADPH + H+ (R00216, EC 1.1.1.40). Catalysed by malate dehydrogenase (oxaloacetate-decarboxylating)(NADP+): Me3 (121449986), Me1 (121466107).
D-Ribose 5-phosphate <=> 5-Phospho-alpha-D-ribose 1-diphosphate. ATP + D-Ribose 5-phosphate <=> AMP + 5-Phospho-alpha-D-ribose 1-diphosphate (R01049, EC 2.7.6.1). Catalysed by ribose-phosphate pyrophosphokinase: 121435573, 121436940, 121437144, Prps2 (121439509), 121444432, Prps1l1 (121452506), 121457302.
2-Oxoglutarate <=> L-Glutamate. L-Glutamate + NADP+ + H2O <=> 2-Oxoglutarate + Ammonia + NADPH + H+ (R00248, EC 1.4.1.3). Catalysed by glutamate dehydrogenase (NAD(P)+): Glud1 (121454931).
Pyruvate => Acetyl-CoA. Pyruvate + CoA + NAD+ <=> Acetyl-CoA + CO2 + NADH + H+ (R00209, EC 1.2.1.104). Catalysed by pyruvate dehydrogenase E1 component subunit alpha: 121441180, 121441310, 121442255, Pdha2 (121453608); pyruvate dehydrogenase E1 component subunit beta: Pdhb (121455407); dihydrolipoyl dehydrogenase: Dld; pyruvate dehydrogenase E2 component (dihydrolipoyllysine-residue acetyltransferase): Dlat (121438297).
Butanoyl-CoA => Crotonoyl-CoA. Butanoyl-CoA + FAD <=> FADH2 + Crotonoyl-CoA (R01175, EC 1.3.3.6, 1.3.8.1). Catalysed by acyl-CoA oxidase: Acox1, Acox3, 121459393; butyryl-CoA dehydrogenase: Acads.
2-Oxoglutarate => Succinyl-CoA. 2-Oxoglutarate + CoA + NAD+ <=> Succinyl-CoA + CO2 + NADH + H+ (R08549, EC 1.2.1.105). Catalysed by 2-oxoglutarate dehydrogenase E1 component: Ogdhl, Ogdh; dihydrolipoyl dehydrogenase: Dld; 2-oxoglutarate dehydrogenase E2 component (dihydrolipoamide succinyltransferase): Dlst.
alpha-D-Glucose 6-phosphate <=> beta-D-Fructose 6-phosphate (R02740, EC 5.3.1.9). Catalysed by glucose-6-phosphate isomerase: Gpi, 121465541.
L-Serine => Ammonia + Pyruvate. L-Serine <=> Pyruvate + Ammonia (R00220, EC 4.3.1.17, 4.3.1.19). Catalysed by L-serine/L-threonine ammonia-lyase: Sdsl (121446250), Sds (121446623).
Ammonia => Carbamoyl phosphate. 2 ATP + Ammonia + CO2 + H2O <=> 2 ADP + Orthophosphate + Carbamoyl phosphate (R00149, EC 6.3.4.16). Catalysed by carbamoyl-phosphate synthase (ammonia): Cps1 (121433434).
D-Gluconic acid => 6-Phospho-D-gluconate. ATP + D-Gluconic acid <=> ADP + 6-Phospho-D-gluconate (R01737, EC 2.7.1.12). Catalysed by gluconokinase: 121443913, 121453620.
Formaldehyde => Formate. S-Formylglutathione + H2O <=> Formate + Glutathione (R00527, EC 3.1.2.12). Catalysed by S-formylglutathione hydrolase: Esd (121464480).
Formaldehyde => Formate. S-(Hydroxymethyl)glutathione + NAD+ <=> S-Formylglutathione + NADH + H+ (R06983, EC 1.1.1.284). Catalysed by S-(hydroxymethyl)glutathione dehydrogenase / alcohol dehydrogenase: 121446608.
D-Glucono-1,5-lactone => D-Gluconic acid. D-Glucono-1,5-lactone + H2O <=> D-Gluconic acid (R01519, EC 3.1.1.17). Catalysed by gluconolactonase: 121443691, 121443705, 121443740, 121443742.

[Modules complete in this genome]
Serine biosynthesis, glycerate-3P => serine (M00020)
Citrate cycle, first carbon oxidation, oxaloacetate => 2-oxoglutarate (M00010)
Citrate cycle, second carbon oxidation, 2-oxoglutarate => oxaloacetate (M00011)
Glycolysis, core module involving three-carbon compounds (M00002)
Pentose phosphate pathway (Pentose phosphate cycle) (M00004)
PRPP biosynthesis, ribose-5P => PRPP (M00005)
Pentose phosphate pathway, oxidative phase, glucose-6P => ribulose-5P (M00006)
Glycolysis (Embden-Meyerhof pathway), glucose => pyruvate (M00001)
Pentose phosphate pathway, non-oxidative phase, fructose-6P => ribose-5P (M00007)
Citrate cycle (TCA cycle, Krebs cycle) (M00009)
Propanoyl-CoA metabolism, propanoyl-CoA => succinyl-CoA (M00741)
Glycine cleavage system (M00621)
Pyruvate oxidation, pyruvate => acetyl-CoA (M00307)
